AGORA2 Escherichia coli KTE29: Vitamin B2 metabolism
Organism: Escherichia coli KTE29
15 reactions and 18 genes.

- D-ribulose 5-phosphate(2-) => 3,4-dihydroxy-2-butanone 4-phosphate + Formate + H+ in the cytosol. 3,4-Dihydroxy-2-butanone-4-phosphate synthase (EC 4.1.99.12), encoded by 1169348.3.2988_6.peg.
- 4-(1-D-Ribitylamino)-5-aminouracil + 3,4-dihydroxy-2-butanone 4-phosphate => 6,7-Dimethyl-8-(1-D-ribityl)lumazine + 2 H2O + phosphate in the cytosol. riboflavin synthase (EC 2.5.1.9), encoded by 1169348.3.284_8.peg.
- 2 6,7-Dimethyl-8-(1-D-ribityl)lumazine => 4-(1-D-Ribitylamino)-5-aminouracil + Riboflavin in the cytosol. riboflavin synthase (EC 2.5.1.9), encoded by 1169348.3.1553_10.peg.
- ATP + Riboflavin => ADP + FMN + H+ in the cytosol. Riboflavin Kinase (EC 2.7.1.26), encoded by 1169348.3.4368_19_17.peg.
- FMN + H2O => phosphate + Riboflavin in the cytosol. Acid Phosphatase (FMN) (EC 3.1.3.2), encoded by WP_000114234.1.
- ATP + FMN + H+ => FAD + Diphosphate in the cytosol. FMN Adenylyltransferase (EC 2.7.7.2), encoded by 1169348.3.4368_19_17.peg.
- FMN + H+ + NADH => Reduced FMN + NAD+ in the cytosol. FMN reductase (EC 1.5.1.29), encoded by WEQ_RS17850 or WP_001028095.1.
- 2,5-Diamino-6-(ribosylamino)-4-(3H)-pyrimidinone 5-phosphate + H2O + H+ => 5-Amino-6-(5-phosphoribosylamino)uracil + Ammonium in the cytosol. diaminohydroxyphosphoribosylaminopryrimidine deaminase (25drapp) (EC 3.5.4.26), encoded by 1169348.3.283_2_5.peg.
- 5-Amino-6-(5-phosphoribosylamino)uracil + H+ + NADPH => 5-Amino-6-(5-phosphoribitylamino)uracil + NADP+ in the cytosol. 5-amino-6-(5-phosphoribosylamino)uracil reductase (EC 1.1.1.193), encoded by 1169348.3.283_2_5.peg.
- 5-Amino-6-(5-phosphoribitylamino)uracil + H2O => 4-(1-D-Ribitylamino)-5-aminouracil + phosphate in the cytosol. pyrimidine phosphatase (EC 3.1.3.-), no gene assigned.
- 4 Fe2+ + 4 H+ + O2 => 4 Fe3+ + 2 H2O in the cytosol. Ferroxidase (EC 1.16.3.1), encoded by WEQ_RS18700.
- GTP + 3 H2O => 2,5-Diamino-6-hydroxy-4-(5-phosphoribosylamino)-pyrimidine + Formate + 2 H+ + Diphosphate in the cytosol. GTP cyclohydrolase II (EC 3.5.4.25), encoded by 1169348.3.1163.peg.
- 2,5-Diamino-6-hydroxy-4-(5-phosphoribosylamino)-pyrimidine + H2O + H+ => 5-Amino-6-(5-phosphoribosylamino)uracil + Ammonium in the cytosol. diaminohydroxyphosphoribosylaminopyrimidine deaminase (EC 3.5.4.26), encoded by (WEQ_RS20510 and WEQ_RS20510) or (WEQ_RS08405 or WP_001295158.1).
- ATP + GTP => AMP + Guanosine 3-diphosphate 5-triphosphate + H+ in the cytosol. GTP diphosphokinase (EC 2.7.6.5), encoded by WEQ_RS09045 or WEQ_RS04640 or WP_000226815.1.
- H2O + NMN => phosphate + N-Ribosylnicotinamide in the cytosol. 5-Nucleotidase (dTMP) (EC 3.1.3.35, 3.1.3.5, 3.1.3.89), encoded by WEQ_RS20170 or WEQ_RS02565.